A KEGG organism pathway
Organism: Salmonella enterica subsp. enterica serovar Typhi Ty2 (Prokaryotes > Bacteria > Enterobacteria > Salmonella)
Derived from the reference map by orthology, which does not show that the pathway is active here.

## Genes
  htpG (t2373): heat shock protein HtpG [K04079]
  t2196: tRNA-Met [K14230]
  t2200: tRNA-Met [K14230]
  t2897: tRNA-Met [K14230]
  t2898: tRNA-Met [K14230]
  t3133: tRNA-Ile [K14230]
  t3207: tRNA-Met [K14230]
  dnaK (t0012): DnaK protein [K04043]
  groEL (t4382): GroEL protein [K04077; EC 5.6.1.7]

Name of this pathway: Integrated stress response (ISR) signaling pathway - Salmonella enterica subsp. enterica serovar Typhi Ty2
KEGG pathway stt04156
Class: Cellular Processes > Cell growth and death
